A KEGG organism pathway
Organism: Mycobacterium leprae Br4923 (Prokaryotes > Bacteria > Actinomycetota > Mycobacterium)
Genes are placed on KEGG's reference pathway by orthology. The organism may not use every step.
Only part of this genome's gene assignments is listed here.

Reaction sequence 1 (genes listed for only part of it)
Step 1: L-Aspartate => 4-Phospho-L-aspartate. ATP + L-Aspartate <=> ADP + 4-Phospho-L-aspartate (R00480, EC 2.7.2.4). Catalysed by aspartate kinase: ask (MLBr02323).
Step 2: 4-Phospho-L-aspartate => L-Aspartate 4-semialdehyde. L-Aspartate 4-semialdehyde + Orthophosphate + NADP+ <=> 4-Phospho-L-aspartate + NADPH + H+ (R02291, EC 1.2.1.11). Catalysed by aspartate-semialdehyde dehydrogenase: asd (MLBr02322).
Step 3: L-Aspartate 4-semialdehyde => (2S,4S)-4-Hydroxy-2,3,4,5-tetrahydrodipicolinate. L-Aspartate 4-semialdehyde + Pyruvate <=> (2S,4S)-4-Hydroxy-2,3,4,5-tetrahydrodipicolinate + H2O (R10147, EC 4.3.3.7). Catalysed by 4-hydroxy-tetrahydrodipicolinate synthase: dapA (MLBr01513).
Step 4: (2S,4S)-4-Hydroxy-2,3,4,5-tetrahydrodipicolinate => 2,3,4,5-Tetrahydrodipicolinate. Reaction R04198 or R04199.
Step 5: 2,3,4,5-Tetrahydrodipicolinate => N-Succinyl-2-L-amino-6-oxoheptanedioate. Succinyl-CoA + 2,3,4,5-Tetrahydrodipicolinate + H2O <=> CoA + N-Succinyl-2-L-amino-6-oxoheptanedioate (R04365, EC 2.3.1.117). Catalysed by 2,3,4,5-tetrahydropyridine-2,6-dicarboxylate N-succinyltransferase: MLBr01058.
Step 6: N-Succinyl-2-L-amino-6-oxoheptanedioate <=> N-Succinyl-LL-2,6-diaminoheptanedioate. N-Succinyl-LL-2,6-diaminoheptanedioate + 2-Oxoglutarate <=> N-Succinyl-2-L-amino-6-oxoheptanedioate + L-Glutamate (R04475, EC 2.6.1.17). Catalysed by acetylornithine/N-succinyldiaminopimelate aminotransferase: argD (MLBr01409).
Step 7: N-Succinyl-LL-2,6-diaminoheptanedioate => LL-2,6-Diaminoheptanedioate. N-Succinyl-LL-2,6-diaminoheptanedioate + H2O <=> Succinate + LL-2,6-Diaminoheptanedioate (R02734, EC 3.5.1.18). Catalysed by succinyl-diaminopimelate desuccinylase: dapE (MLBr01059).
Step 8: LL-2,6-Diaminoheptanedioate <=> meso-2,6-Diaminoheptanedioate (R02735, EC 5.1.1.7). Catalysed by diaminopimelate epimerase: dapF (MLBr00996).
Step 9: meso-2,6-Diaminoheptanedioate => L-Lysine. meso-2,6-Diaminoheptanedioate <=> L-Lysine + CO2 (R00451, EC 4.1.1.20). Catalysed by diaminopimelate decarboxylase: lysA (MLBr01128).

Further reactions
* meso-2,6-Diaminoheptanedioate => UDP-N-acetylmuramoyl-L-alanyl-gamma-D-glutamyl-meso-2,6-diaminopimelate. ATP + UDP-N-acetylmuramoyl-L-alanyl-D-glutamate + meso-2,6-Diaminoheptanedioate <=> ADP + Orthophosphate + UDP-N-acetylmuramoyl-L-alanyl-gamma-D-glutamyl-meso-2,6-diaminopimelate (R02788, EC 6.3.2.13). Catalysed by UDP-N-acetylmuramoyl-L-alanyl-D-glutamate--2,6-diaminopimelate ligase: murE (MLBr00909).
* UDP-N-acetylmuramoyl-L-alanyl-gamma-D-glutamyl-meso-2,6-diaminopimelate => UDP-N-acetylmuramoyl-L-alanyl-D-glutamyl-6-carboxy-L-lysyl-D-alanyl-D-alanine. ATP + UDP-N-acetylmuramoyl-L-alanyl-gamma-D-glutamyl-meso-2,6-diaminopimelate + D-Alanyl-D-alanine <=> ADP + Orthophosphate + UDP-N-acetylmuramoyl-L-alanyl-D-glutamyl-6-carboxy-L-lysyl-D-alanyl-D-alanine (R04617, EC 6.3.2.10). Catalysed by UDP-N-acetylmuramoyl-tripeptide--D-alanyl-D-alanine ligase: murF (MLBr00910).
* L-Homoserine <=> L-Aspartate 4-semialdehyde. L-Homoserine + NAD+ <=> L-Aspartate 4-semialdehyde + NADH + H+ (R01773, EC 1.1.1.3). Catalysed by homoserine dehydrogenase: hom (MLBr01129).
* L-Homoserine <=> L-Aspartate 4-semialdehyde. L-Homoserine + NADP+ <=> L-Aspartate 4-semialdehyde + NADPH + H+ (R01775, EC 1.1.1.3). Catalysed by homoserine dehydrogenase: hom.

The pathway described above: Lysine biosynthesis - Mycobacterium leprae Br4923
KEGG pathway mlb00300
Class: Metabolism > Amino acid metabolism
